A KEGG organism pathway
Organism: Alteromonas mediterranea DE1 (Prokaryotes > Bacteria > other Gammaproteobacteria > Alteromonas)
The steps and any description are KEGG's general ones. This genome's genes are matched to them by orthology.

[Reaction sequence 1]
1. Acetyl-[acyl-carrier protein] + Malonyl-[acyl-carrier protein] => Acetoacetyl-[acp]. Acetyl-[acyl-carrier protein] + Malonyl-[acyl-carrier protein] <=> Acetoacetyl-[acp] + CO2 + Acyl-carrier protein (R04355, EC 2.3.1.179, 2.3.1.41). Catalysed by 3-oxoacyl-[acyl-carrier-protein] synthase I: amad1_12705; 3-oxoacyl-[acyl-carrier-protein] synthase II: amad1_09110.
2. Acetoacetyl-[acp] => (3R)-3-Hydroxybutanoyl-[acyl-carrier protein]. (3R)-3-Hydroxybutanoyl-[acyl-carrier protein] + NADP+ <=> Acetoacetyl-[acp] + NADPH + H+ (R04533, EC 1.1.1.100). Catalysed by 3-oxoacyl-[acyl-carrier protein] reductase: amad1_05180, amad1_09100.
3. (3R)-3-Hydroxybutanoyl-[acyl-carrier protein] => But-2-enoyl-[acyl-carrier protein]. (3R)-3-Hydroxybutanoyl-[acyl-carrier protein] <=> But-2-enoyl-[acyl-carrier protein] + H2O (R04428, EC 4.2.1.59). Catalysed by 3-hydroxyacyl-[acyl-carrier protein] dehydratase / trans-2-decenoyl-[acyl-carrier protein] isomerase: amad1_10780; 3-hydroxyacyl-[acyl-carrier-protein] dehydratase: fabZ (amad1_04880).
4. But-2-enoyl-[acyl-carrier protein] => Butyryl-[acp]. Butyryl-[acp] + NAD+ <=> But-2-enoyl-[acyl-carrier protein] + NADH + H+ (R04429, EC 1.3.1.9). Catalysed by enoyl-[acyl-carrier protein] reductase / trans-2-enoyl-CoA reductase (NAD+): amad1_17380.
5. Butyryl-[acp] + Malonyl-[acyl-carrier protein] => 3-Oxohexanoyl-[acp]. Butyryl-[acp] + Malonyl-[acyl-carrier protein] <=> 3-Oxohexanoyl-[acp] + CO2 + Acyl-carrier protein (R04952, EC 2.3.1.179, 2.3.1.41). Catalysed by 3-oxoacyl-[acyl-carrier-protein] synthase I: amad1_12705; 3-oxoacyl-[acyl-carrier-protein] synthase II: amad1_09110.
6. 3-Oxohexanoyl-[acp] => (3R)-3-Hydroxyhexanoyl-[acyl-carrier protein]. (3R)-3-Hydroxyhexanoyl-[acyl-carrier protein] + NADP+ <=> 3-Oxohexanoyl-[acp] + NADPH + H+ (R04953, EC 1.1.1.100). Catalysed by 3-oxoacyl-[acyl-carrier protein] reductase: amad1_05180, amad1_09100.
7. (3R)-3-Hydroxyhexanoyl-[acyl-carrier protein] => trans-Hex-2-enoyl-[acp]. (3R)-3-Hydroxyhexanoyl-[acyl-carrier protein] <=> trans-Hex-2-enoyl-[acp] + H2O (R04954, EC 4.2.1.59). Catalysed by 3-hydroxyacyl-[acyl-carrier protein] dehydratase / trans-2-decenoyl-[acyl-carrier protein] isomerase: amad1_10780; 3-hydroxyacyl-[acyl-carrier-protein] dehydratase: fabZ.
8. trans-Hex-2-enoyl-[acp] => Hexanoyl-[acp]. Hexanoyl-[acp] + NAD+ <=> trans-Hex-2-enoyl-[acp] + NADH + H+ (R04955, EC 1.3.1.9). Catalysed by enoyl-[acyl-carrier protein] reductase / trans-2-enoyl-CoA reductase (NAD+): amad1_17380.
9. Hexanoyl-[acp] + Malonyl-[acyl-carrier protein] => 3-Oxooctanoyl-[acp]. Hexanoyl-[acp] + Malonyl-[acyl-carrier protein] <=> 3-Oxooctanoyl-[acp] + CO2 + Acyl-carrier protein (R04957, EC 2.3.1.179, 2.3.1.41). Catalysed by 3-oxoacyl-[acyl-carrier-protein] synthase I: amad1_12705; 3-oxoacyl-[acyl-carrier-protein] synthase II: amad1_09110.
10. 3-Oxooctanoyl-[acp] => (3R)-3-Hydroxyoctanoyl-[acyl-carrier protein]. (3R)-3-Hydroxyoctanoyl-[acyl-carrier protein] + NADP+ <=> 3-Oxooctanoyl-[acp] + NADPH + H+ (R04536, EC 1.1.1.100). Catalysed by 3-oxoacyl-[acyl-carrier protein] reductase: amad1_05180, amad1_09100.
11. (3R)-3-Hydroxyoctanoyl-[acyl-carrier protein] => trans-Oct-2-enoyl-[acp]. (3R)-3-Hydroxyoctanoyl-[acyl-carrier protein] <=> trans-Oct-2-enoyl-[acp] + H2O (R04537, EC 4.2.1.59). Catalysed by 3-hydroxyacyl-[acyl-carrier protein] dehydratase / trans-2-decenoyl-[acyl-carrier protein] isomerase: amad1_10780; 3-hydroxyacyl-[acyl-carrier-protein] dehydratase: fabZ.
12. trans-Oct-2-enoyl-[acp] => Octanoyl-[acp]. Octanoyl-[acp] + NAD+ <=> trans-Oct-2-enoyl-[acp] + NADH + H+ (R04958, EC 1.3.1.9). Catalysed by enoyl-[acyl-carrier protein] reductase / trans-2-enoyl-CoA reductase (NAD+): amad1_17380.
13. Octanoyl-[acp] + Malonyl-[acyl-carrier protein] => 3-Oxodecanoyl-[acp]. Octanoyl-[acp] + Malonyl-[acyl-carrier protein] <=> 3-Oxodecanoyl-[acp] + CO2 + Acyl-carrier protein (R04960, EC 2.3.1.179, 2.3.1.41). Catalysed by 3-oxoacyl-[acyl-carrier-protein] synthase I: amad1_12705; 3-oxoacyl-[acyl-carrier-protein] synthase II: amad1_09110.
14. 3-Oxodecanoyl-[acp] => (3R)-3-Hydroxydecanoyl-[acyl-carrier protein]. (3R)-3-Hydroxydecanoyl-[acyl-carrier protein] + NADP+ <=> 3-Oxodecanoyl-[acp] + NADPH (R04534, EC 1.1.1.100). Catalysed by 3-oxoacyl-[acyl-carrier protein] reductase: amad1_05180, amad1_09100.
15. (3R)-3-Hydroxydecanoyl-[acyl-carrier protein] => trans-Dec-2-enoyl-[acp]. (3R)-3-Hydroxydecanoyl-[acyl-carrier protein] <=> trans-Dec-2-enoyl-[acp] + H2O (R04535, EC 4.2.1.59). Catalysed by 3-hydroxyacyl-[acyl-carrier protein] dehydratase / trans-2-decenoyl-[acyl-carrier protein] isomerase: amad1_10780; 3-hydroxyacyl-[acyl-carrier-protein] dehydratase: fabZ.
16. trans-Dec-2-enoyl-[acp] => Decanoyl-[acp]. Decanoyl-[acp] + NAD+ <=> trans-Dec-2-enoyl-[acp] + NADH + H+ (R04961, EC 1.3.1.9). Catalysed by enoyl-[acyl-carrier protein] reductase / trans-2-enoyl-CoA reductase (NAD+): amad1_17380.
17. Decanoyl-[acp] + Malonyl-[acyl-carrier protein] => 3-Oxododecanoyl-[acp]. Decanoyl-[acp] + Malonyl-[acyl-carrier protein] <=> 3-Oxododecanoyl-[acp] + CO2 + Acyl-carrier protein (R04963, EC 2.3.1.179, 2.3.1.41). Catalysed by 3-oxoacyl-[acyl-carrier-protein] synthase I: amad1_12705; 3-oxoacyl-[acyl-carrier-protein] synthase II: amad1_09110.
18. 3-Oxododecanoyl-[acp] => (3R)-3-Hydroxydodecanoyl-[acyl-carrier protein]. (3R)-3-Hydroxydodecanoyl-[acyl-carrier protein] + NADP+ <=> 3-Oxododecanoyl-[acp] + NADPH + H+ (R04964, EC 1.1.1.100). Catalysed by 3-oxoacyl-[acyl-carrier protein] reductase: amad1_05180, amad1_09100.
19. (3R)-3-Hydroxydodecanoyl-[acyl-carrier protein] => trans-Dodec-2-enoyl-[acp]. (3R)-3-Hydroxydodecanoyl-[acyl-carrier protein] <=> trans-Dodec-2-enoyl-[acp] + H2O (R04965, EC 4.2.1.59). Catalysed by 3-hydroxyacyl-[acyl-carrier protein] dehydratase / trans-2-decenoyl-[acyl-carrier protein] isomerase: amad1_10780; 3-hydroxyacyl-[acyl-carrier-protein] dehydratase: fabZ.
20. trans-Dodec-2-enoyl-[acp] => Dodecanoyl-[acyl-carrier protein]. Dodecanoyl-[acyl-carrier protein] + NAD+ <=> trans-Dodec-2-enoyl-[acp] + NADH + H+ (R04724, EC 1.3.1.9). Catalysed by enoyl-[acyl-carrier protein] reductase / trans-2-enoyl-CoA reductase (NAD+): amad1_17380.
21. Dodecanoyl-[acyl-carrier protein] + Malonyl-[acyl-carrier protein] => 3-Oxotetradecanoyl-[acp]. Dodecanoyl-[acyl-carrier protein] + Malonyl-[acyl-carrier protein] <=> 3-Oxotetradecanoyl-[acp] + CO2 + Acyl-carrier protein (R04726, EC 2.3.1.179, 2.3.1.41). Catalysed by 3-oxoacyl-[acyl-carrier-protein] synthase I: amad1_12705; 3-oxoacyl-[acyl-carrier-protein] synthase II: amad1_09110.
22. 3-Oxotetradecanoyl-[acp] => (3R)-3-Hydroxytetradecanoyl-[acyl-carrier protein]. (3R)-3-Hydroxytetradecanoyl-[acyl-carrier protein] + NADP+ <=> 3-Oxotetradecanoyl-[acp] + NADPH + H+ (R04566, EC 1.1.1.100). Catalysed by 3-oxoacyl-[acyl-carrier protein] reductase: amad1_05180, amad1_09100.
23. (3R)-3-Hydroxytetradecanoyl-[acyl-carrier protein] => trans-Tetradec-2-enoyl-[acp]. (3R)-3-Hydroxytetradecanoyl-[acyl-carrier protein] <=> trans-Tetradec-2-enoyl-[acp] + H2O (R04568, EC 4.2.1.59). Catalysed by 3-hydroxyacyl-[acyl-carrier protein] dehydratase / trans-2-decenoyl-[acyl-carrier protein] isomerase: amad1_10780; 3-hydroxyacyl-[acyl-carrier-protein] dehydratase: fabZ.
24. trans-Tetradec-2-enoyl-[acp] => Tetradecanoyl-[acp]. Tetradecanoyl-[acp] + NAD+ <=> trans-Tetradec-2-enoyl-[acp] + NADH + H+ (R04966, EC 1.3.1.9). Catalysed by enoyl-[acyl-carrier protein] reductase / trans-2-enoyl-CoA reductase (NAD+): amad1_17380.
25. Tetradecanoyl-[acp] + Malonyl-[acyl-carrier protein] => 3-Oxohexadecanoyl-[acp]. Tetradecanoyl-[acp] + Malonyl-[acyl-carrier protein] <=> 3-Oxohexadecanoyl-[acp] + CO2 + Acyl-carrier protein (R04968, EC 2.3.1.179, 2.3.1.41). Catalysed by 3-oxoacyl-[acyl-carrier-protein] synthase I: amad1_12705; 3-oxoacyl-[acyl-carrier-protein] synthase II: amad1_09110.
26. 3-Oxohexadecanoyl-[acp] => (3R)-3-Hydroxypalmitoyl-[acyl-carrier protein]. (3R)-3-Hydroxypalmitoyl-[acyl-carrier protein] + NADP+ <=> 3-Oxohexadecanoyl-[acp] + NADPH + H+ (R04543, EC 1.1.1.100). Catalysed by 3-oxoacyl-[acyl-carrier protein] reductase: amad1_05180, amad1_09100.
27. (3R)-3-Hydroxypalmitoyl-[acyl-carrier protein] => trans-Hexadec-2-enoyl-[acp]. (3R)-3-Hydroxypalmitoyl-[acyl-carrier protein] <=> trans-Hexadec-2-enoyl-[acp] + H2O (R04544, EC 4.2.1.59). Catalysed by 3-hydroxyacyl-[acyl-carrier protein] dehydratase / trans-2-decenoyl-[acyl-carrier protein] isomerase: amad1_10780; 3-hydroxyacyl-[acyl-carrier-protein] dehydratase: fabZ.
28. trans-Hexadec-2-enoyl-[acp] => Hexadecanoyl-[acp]. Hexadecanoyl-[acp] + NAD+ <=> trans-Hexadec-2-enoyl-[acp] + NADH + H+ (R04969, EC 1.3.1.9). Catalysed by enoyl-[acyl-carrier protein] reductase / trans-2-enoyl-CoA reductase (NAD+): amad1_17380.

[Reaction sequence 2]
1. Palmitoyl-CoA => trans-Hexadec-2-enoyl-CoA. Palmitoyl-CoA + FAD <=> trans-Hexadec-2-enoyl-CoA + FADH2 (R01279, EC 1.3.8.7, 1.3.99.-). Catalysed by acyl-CoA dehydrogenase: amad1_00600, amad1_11760; acyl-CoA dehydrogenase: fadE (amad1_11270), amad1_14245.
2. trans-Hexadec-2-enoyl-CoA <=> (S)-3-Hydroxyhexadecanoyl-CoA. (S)-3-Hydroxyhexadecanoyl-CoA <=> trans-Hexadec-2-enoyl-CoA + H2O (R04738, EC 4.2.1.17). Catalysed by 3-hydroxyacyl-CoA dehydrogenase / enoyl-CoA hydratase / 3-hydroxybutyryl-CoA epimerase: fadJ (amad1_06670); 3-hydroxyacyl-CoA dehydrogenase / enoyl-CoA hydratase / 3-hydroxybutyryl-CoA epimerase / enoyl-CoA isomerase: fadB (amad1_02940).
3. (S)-3-Hydroxyhexadecanoyl-CoA <=> 3-Oxopalmitoyl-CoA. (S)-3-Hydroxyhexadecanoyl-CoA + NAD+ <=> 3-Oxopalmitoyl-CoA + NADH + H+ (R04737, EC 1.1.1.35). Catalysed by 3-hydroxyacyl-CoA dehydrogenase / enoyl-CoA hydratase / 3-hydroxybutyryl-CoA epimerase: fadJ; 3-hydroxyacyl-CoA dehydrogenase / enoyl-CoA hydratase / 3-hydroxybutyryl-CoA epimerase / enoyl-CoA isomerase: fadB; 3-hydroxyacyl-CoA dehydrogenase: amad1_09180.
4. 3-Oxopalmitoyl-CoA <=> Tetradecanoyl-CoA + Acetyl-CoA. Tetradecanoyl-CoA + Acetyl-CoA <=> CoA + 3-Oxopalmitoyl-CoA (R03991, EC 2.3.1.16). Catalysed by acetyl-CoA acyltransferase: amad1_09185, fadA (amad1_02935), fadI (amad1_06665).
5. Tetradecanoyl-CoA => trans-Tetradec-2-enoyl-CoA. Tetradecanoyl-CoA + FAD <=> trans-Tetradec-2-enoyl-CoA + FADH2 (R03990, EC 1.3.8.7, 1.3.99.-). Catalysed by acyl-CoA dehydrogenase: amad1_00600, amad1_11760; acyl-CoA dehydrogenase: fadE, amad1_14245.
6. trans-Tetradec-2-enoyl-CoA <=> (S)-3-Hydroxytetradecanoyl-CoA. (S)-3-Hydroxytetradecanoyl-CoA <=> trans-Tetradec-2-enoyl-CoA + H2O (R04740, EC 4.2.1.17). Catalysed by 3-hydroxyacyl-CoA dehydrogenase / enoyl-CoA hydratase / 3-hydroxybutyryl-CoA epimerase: fadJ; 3-hydroxyacyl-CoA dehydrogenase / enoyl-CoA hydratase / 3-hydroxybutyryl-CoA epimerase / enoyl-CoA isomerase: fadB.
7. (S)-3-Hydroxytetradecanoyl-CoA <=> 3-Oxotetradecanoyl-CoA. (S)-3-Hydroxytetradecanoyl-CoA + NAD+ <=> 3-Oxotetradecanoyl-CoA + NADH (R04739, EC 1.1.1.35). Catalysed by 3-hydroxyacyl-CoA dehydrogenase / enoyl-CoA hydratase / 3-hydroxybutyryl-CoA epimerase: fadJ; 3-hydroxyacyl-CoA dehydrogenase / enoyl-CoA hydratase / 3-hydroxybutyryl-CoA epimerase / enoyl-CoA isomerase: fadB; 3-hydroxyacyl-CoA dehydrogenase: amad1_09180.
8. 3-Oxotetradecanoyl-CoA <=> Lauroyl-CoA + Acetyl-CoA. Lauroyl-CoA + Acetyl-CoA <=> CoA + 3-Oxotetradecanoyl-CoA (R03858, EC 2.3.1.16). Catalysed by acetyl-CoA acyltransferase: amad1_09185, fadA, fadI.
9. Lauroyl-CoA => 2-trans-Dodecenoyl-CoA. Lauroyl-CoA + FAD <=> 2-trans-Dodecenoyl-CoA + FADH2 (R03857, EC 1.3.8.7, 1.3.99.-). Catalysed by acyl-CoA dehydrogenase: amad1_00600, amad1_11760; acyl-CoA dehydrogenase: fadE, amad1_14245.
10. 2-trans-Dodecenoyl-CoA <=> (S)-3-Hydroxydodecanoyl-CoA. (S)-3-Hydroxydodecanoyl-CoA <=> 2-trans-Dodecenoyl-CoA + H2O (R04170, EC 4.2.1.17). Catalysed by 3-hydroxyacyl-CoA dehydrogenase / enoyl-CoA hydratase / 3-hydroxybutyryl-CoA epimerase: fadJ; 3-hydroxyacyl-CoA dehydrogenase / enoyl-CoA hydratase / 3-hydroxybutyryl-CoA epimerase / enoyl-CoA isomerase: fadB.
11. (S)-3-Hydroxydodecanoyl-CoA <=> 3-Oxododecanoyl-CoA. (S)-3-Hydroxydodecanoyl-CoA + NAD+ <=> 3-Oxododecanoyl-CoA + NADH + H+ (R04741, EC 1.1.1.35). Catalysed by 3-hydroxyacyl-CoA dehydrogenase / enoyl-CoA hydratase / 3-hydroxybutyryl-CoA epimerase: fadJ; 3-hydroxyacyl-CoA dehydrogenase / enoyl-CoA hydratase / 3-hydroxybutyryl-CoA epimerase / enoyl-CoA isomerase: fadB; 3-hydroxyacyl-CoA dehydrogenase: amad1_09180.
12. 3-Oxododecanoyl-CoA <=> Decanoyl-CoA + Acetyl-CoA. Decanoyl-CoA + Acetyl-CoA <=> CoA + 3-Oxododecanoyl-CoA (R04742, EC 2.3.1.16). Catalysed by acetyl-CoA acyltransferase: amad1_09185, fadA, fadI.
13. Decanoyl-CoA => trans-Dec-2-enoyl-CoA. Decanoyl-CoA + FAD <=> trans-Dec-2-enoyl-CoA + FADH2 (R04754, EC 1.3.8.7, 1.3.99.-). Catalysed by acyl-CoA dehydrogenase: amad1_00600, amad1_11760; acyl-CoA dehydrogenase: fadE, amad1_14245.
14. trans-Dec-2-enoyl-CoA <=> (S)-Hydroxydecanoyl-CoA. (S)-Hydroxydecanoyl-CoA <=> trans-Dec-2-enoyl-CoA + H2O (R04744, EC 4.2.1.17). Catalysed by 3-hydroxyacyl-CoA dehydrogenase / enoyl-CoA hydratase / 3-hydroxybutyryl-CoA epimerase: fadJ; 3-hydroxyacyl-CoA dehydrogenase / enoyl-CoA hydratase / 3-hydroxybutyryl-CoA epimerase / enoyl-CoA isomerase: fadB.
15. (S)-Hydroxydecanoyl-CoA <=> 3-Oxodecanoyl-CoA. (S)-Hydroxydecanoyl-CoA + NAD+ <=> 3-Oxodecanoyl-CoA + NADH + H+ (R04743, EC 1.1.1.35). Catalysed by 3-hydroxyacyl-CoA dehydrogenase: amad1_09180.
16. 3-Oxodecanoyl-CoA <=> Octanoyl-CoA + Acetyl-CoA. Octanoyl-CoA + Acetyl-CoA <=> CoA + 3-Oxodecanoyl-CoA (R03778, EC 2.3.1.16). Catalysed by acetyl-CoA acyltransferase: amad1_09185, fadA, fadI.
17. Octanoyl-CoA => trans-Oct-2-enoyl-CoA. Octanoyl-CoA + FAD <=> trans-Oct-2-enoyl-CoA + FADH2 (R03777, EC 1.3.8.7, 1.3.99.-). Catalysed by acyl-CoA dehydrogenase: amad1_00600, amad1_11760; acyl-CoA dehydrogenase: fadE, amad1_14245.
18. trans-Oct-2-enoyl-CoA <=> (S)-3-Hydroxyoctanoyl-CoA. (S)-3-Hydroxyoctanoyl-CoA <=> trans-Oct-2-enoyl-CoA + H2O (R04746, EC 4.2.1.17). Catalysed by 3-hydroxyacyl-CoA dehydrogenase / enoyl-CoA hydratase / 3-hydroxybutyryl-CoA epimerase: fadJ; 3-hydroxyacyl-CoA dehydrogenase / enoyl-CoA hydratase / 3-hydroxybutyryl-CoA epimerase / enoyl-CoA isomerase: fadB.
19. (S)-3-Hydroxyoctanoyl-CoA <=> 3-Oxooctanoyl-CoA. (S)-3-Hydroxyoctanoyl-CoA + NAD+ <=> 3-Oxooctanoyl-CoA + NADH + H+ (R04745, EC 1.1.1.35). Catalysed by 3-hydroxyacyl-CoA dehydrogenase / enoyl-CoA hydratase / 3-hydroxybutyryl-CoA epimerase: fadJ; 3-hydroxyacyl-CoA dehydrogenase / enoyl-CoA hydratase / 3-hydroxybutyryl-CoA epimerase / enoyl-CoA isomerase: fadB; 3-hydroxyacyl-CoA dehydrogenase: amad1_09180.
20. 3-Oxooctanoyl-CoA <=> Hexanoyl-CoA + Acetyl-CoA. Hexanoyl-CoA + Acetyl-CoA <=> CoA + 3-Oxooctanoyl-CoA (R04747, EC 2.3.1.16). Catalysed by acetyl-CoA acyltransferase: amad1_09185, fadA, fadI.
21. Hexanoyl-CoA => trans-Hex-2-enoyl-CoA. Hexanoyl-CoA + FAD <=> trans-Hex-2-enoyl-CoA + FADH2 (R04751, EC 1.3.8.7, 1.3.99.-). Catalysed by acyl-CoA dehydrogenase: amad1_00600, amad1_11760; acyl-CoA dehydrogenase: fadE, amad1_14245.
22. trans-Hex-2-enoyl-CoA <=> (S)-Hydroxyhexanoyl-CoA. (S)-Hydroxyhexanoyl-CoA <=> trans-Hex-2-enoyl-CoA + H2O (R04749, EC 4.2.1.17). Catalysed by 3-hydroxyacyl-CoA dehydrogenase / enoyl-CoA hydratase / 3-hydroxybutyryl-CoA epimerase: fadJ; 3-hydroxyacyl-CoA dehydrogenase / enoyl-CoA hydratase / 3-hydroxybutyryl-CoA epimerase / enoyl-CoA isomerase: fadB.
23. (S)-Hydroxyhexanoyl-CoA <=> 3-Oxohexanoyl-CoA. (S)-Hydroxyhexanoyl-CoA + NAD+ <=> 3-Oxohexanoyl-CoA + NADH + H+ (R04748, EC 1.1.1.35). Catalysed by 3-hydroxyacyl-CoA dehydrogenase / enoyl-CoA hydratase / 3-hydroxybutyryl-CoA epimerase: fadJ; 3-hydroxyacyl-CoA dehydrogenase / enoyl-CoA hydratase / 3-hydroxybutyryl-CoA epimerase / enoyl-CoA isomerase: fadB; 3-hydroxyacyl-CoA dehydrogenase: amad1_09180.
24. 3-Oxohexanoyl-CoA <=> Butanoyl-CoA + Acetyl-CoA. Acetyl-CoA + Butanoyl-CoA <=> CoA + 3-Oxohexanoyl-CoA (R01177, EC 2.3.1.16, 2.3.1.9). Catalysed by acetyl-CoA C-acetyltransferase: amad1_08490, amad1_09185; acetyl-CoA acyltransferase: amad1_09185, fadA, fadI.
25. Butanoyl-CoA <=> Crotonoyl-CoA. Butanoyl-CoA + FAD <=> FADH2 + Crotonoyl-CoA (R01175, EC 1.3.8.7, 1.3.99.-). Catalysed by acyl-CoA dehydrogenase: amad1_00600, amad1_11760; acyl-CoA dehydrogenase: fadE, amad1_14245.
26. Crotonoyl-CoA <=> (S)-3-Hydroxybutanoyl-CoA. (S)-3-Hydroxybutanoyl-CoA <=> Crotonoyl-CoA + H2O (R03026, EC 4.2.1.17). Catalysed by 3-hydroxyacyl-CoA dehydrogenase / enoyl-CoA hydratase / 3-hydroxybutyryl-CoA epimerase: fadJ; 3-hydroxyacyl-CoA dehydrogenase / enoyl-CoA hydratase / 3-hydroxybutyryl-CoA epimerase / enoyl-CoA isomerase: fadB.
27. (S)-3-Hydroxybutanoyl-CoA <=> Acetoacetyl-CoA. (S)-3-Hydroxybutanoyl-CoA + NAD+ <=> Acetoacetyl-CoA + NADH + H+ (R01975, EC 1.1.1.35). Catalysed by 3-hydroxyacyl-CoA dehydrogenase / enoyl-CoA hydratase / 3-hydroxybutyryl-CoA epimerase: fadJ; 3-hydroxyacyl-CoA dehydrogenase / enoyl-CoA hydratase / 3-hydroxybutyryl-CoA epimerase / enoyl-CoA isomerase: fadB; 3-hydroxyacyl-CoA dehydrogenase: amad1_09180.
28. Acetoacetyl-CoA <=> Acetyl-CoA. 2 Acetyl-CoA <=> CoA + Acetoacetyl-CoA (R00238, EC 2.3.1.16, 2.3.1.9). Catalysed by acetyl-CoA C-acetyltransferase: amad1_08490, amad1_09185; acetyl-CoA acyltransferase: amad1_09185, fadA, fadI.

[Reaction sequence 3 (genes listed for only part of it)]
1. Acetyl-CoA => Malonyl-CoA. ATP + Acetyl-CoA + HCO3- <=> ADP + Orthophosphate + Malonyl-CoA (R00742, EC 6.4.1.2). Catalysed by acetyl-CoA carboxylase, biotin carboxylase subunit: amad1_19375; acetyl-CoA carboxylase carboxyl transferase subunit alpha: amad1_04905; acetyl-CoA carboxylase carboxyl transferase subunit beta: amad1_12655; acetyl-CoA carboxylase biotin carboxyl carrier protein: amad1_19370.
2. Malonyl-CoA => Malonyl-[acyl-carrier protein]. Malonyl-CoA + Acyl-carrier protein <=> CoA + Malonyl-[acyl-carrier protein] (R01626, EC 2.3.1.39). Catalysed by [acyl-carrier-protein] S-malonyltransferase: amad1_09095.
3. From the substrate of step 1: Acetyl-CoA => Acetyl-[acyl-carrier protein]. Reaction R01624. No gene is listed for this step.
4. Acetyl-[acyl-carrier protein] + Malonyl-[acyl-carrier protein] => Acetoacetyl-[acp]. Reaction R04355 (amad1_12705, amad1_09110), as in step 1 of reaction sequence 1.
- Alternative to steps 3-4: Acetyl-CoA + Malonyl-[acyl-carrier protein] => Acetoacetyl-[acp]. Acetyl-CoA + Malonyl-[acyl-carrier protein] <=> Acetoacetyl-[acp] + CoA + CO2 (R10707, EC 2.3.1.180). Catalysed by 3-oxoacyl-[acyl-carrier-protein] synthase III: amad1_09090.

[Further reactions]
- Hexadecanoic acid => Palmitoyl-CoA. ATP + Hexadecanoic acid + CoA <=> AMP + Palmitoyl-CoA + Diphosphate (R01280, EC 6.2.1.3). Catalysed by long-chain-fatty-acid---CoA ligase: amad1_03620, amad1_11945, amad1_12710, amad1_12970.
- Hexadecanoyl-[acp] => 3-Oxostearoyl-[acp]. Hexadecanoyl-[acp] + Malonyl-[acyl-carrier protein] <=> 3-Oxostearoyl-[acp] + Acyl-carrier protein + CO2 (R07762, EC 2.3.1.179, 2.3.1.41). Catalysed by 3-oxoacyl-[acyl-carrier-protein] synthase I: amad1_12705; 3-oxoacyl-[acyl-carrier-protein] synthase II: amad1_09110.
- 3-Oxostearoyl-[acp] => (3R)-3-Hydroxyoctadecanoyl-[acyl-carrier protein]. 3-Oxostearoyl-[acp] + NADPH + H+ <=> (3R)-3-Hydroxyoctadecanoyl-[acyl-carrier protein] + NADP+ (R07763, EC 1.1.1.100). Catalysed by 3-oxoacyl-[acyl-carrier protein] reductase: amad1_05180, amad1_09100.
- (3R)-3-Hydroxyoctadecanoyl-[acyl-carrier protein] => (2E)-Octadecenoyl-[acp]. (3R)-3-Hydroxyoctadecanoyl-[acyl-carrier protein] <=> (2E)-Octadecenoyl-[acp] + H2O (R07764, EC 2.3.1.-, 4.2.1.-). Catalysed by 3-hydroxyacyl-[acyl-carrier-protein] dehydratase: fabZ.
- Links Stearoyl-CoA and Oleoyl-CoA. Stearoyl-CoA + 2 Ferrocytochrome b5 + Oxygen + 2 H+ <=> Oleoyl-CoA + 2 Ferricytochrome b5 + 2 H2O (R02222, EC 1.14.19.1). Catalysed by stearoyl-CoA desaturase (Delta-9 desaturase): amad1_16945.
- Links Stearoyl-CoA and Oleoyl-CoA. Stearoyl-CoA + NADPH + H+ + Oxygen <=> Oleoyl-CoA + NADP+ + 2 H2O (R12048, EC 1.14.19.-). Catalysed by NADPH-dependent stearoyl-CoA 9-desaturase: amad1_06310; stearoyl-CoA 9-desaturase NADPH oxidoreductase: amad1_06315.

This pathway is Fatty acid metabolism - Alteromonas mediterranea DE1.
KEGG pathway amaa01212
Class: Pathway map

[Modules complete in this genome]
- beta-Oxidation, acyl-CoA synthesis (M00086)
- Fatty acid biosynthesis, initiation (M00082)
- Fatty acid biosynthesis, elongation (M00083)
- beta-Oxidation (M00087)
